Lactobacillus pobuzihii strain NBRC 103219 (Tjmoutinho/Lactobacillus): Citrate cycle (TCA cycle)
Organism: Ligilactobacillus pobuzihii
3 reactions and 2 genes.
The model file names no subsystems; reactions are grouped by the subsystem or pathway that their identifiers have in BiGG, VMH, KEGG or MetaCyc, so a group may be only a fragment of its pathway.

- L-Malate ⇌ H2O + Fumarate in the cytosol. (S)-malate hydro-lyase (fumarate-forming) (EC 4.2.1.2), encoded by 449659_._4_._peg_._319.
- Lipoamide + 3-Carboxy-1-hydroxypropyl-ThPP ⇌ TPP + S-Succinyldihydrolipoamide in the cytosol. 3-Carboxy-1-hydroxypropyl-ThPP:lipoamde (EC 1.2.4.2), encoded by 449659_._4_._peg_._95.
- 2-Oxoglutarate + TPP + H+ → CO2 + 3-Carboxy-1-hydroxypropyl-ThPP in the cytosol. 2-Oxoglutarate:Thiamin diphosphate 2-oxidoreductase(decarboxylating (EC 1.2.4.2), encoded by 449659_._4_._peg_._95.